TCA cycle in Methanosarcina acetivorans C2A
Subsystem of Published model iMB745, a genome-scale metabolic model of Methanosarcina acetivorans C2A. It holds 1 reaction and 2 genes.
The model file names no subsystems; reactions are grouped by the subsystem or pathway that their identifiers have in BiGG, VMH, KEGG or MetaCyc, so a group may be only a fragment of its pathway.

1. Pyruvate carboxylase, EC 6.4.1.1
   atp + hco3 + pyr → adp + h + oaa + pi  (cytoplasm)
   Genes: oadA and MA_RS03545

Genes: oadA, MA_RS03545